# Cardiolipin Biosynthesis CL(13:0/i-13:0/18:0/18:0) (PW198767)

Organism: Homo sapiens
Category: Metabolic

## Summary
Cardiolipin (CL) is an important component of the inner mitochondrial membrane where it constitutes about 20% of the total lipid composition. It is essential for the optimal function of numerous enzymes that are involved in mitochondrial energy metabolism (Wikipedia). Cardiolipin biosynthesis occurs mainly in the mitochondria, but there also exists an alternative synthesis route for CDP-diacylglycerol that takes place in the endoplasmic reticulum. This second route may supplement this pathway. All membrane-localized enzymes are coloured dark green in the image. First, dihydroxyacetone phosphate (or glycerone phosphate) from glycolysis is used by the cytosolic enzyme glycerol-3-phosphate dehydrogenase [NAD(+)] to synthesize sn-glycerol 3-phosphate. Second, the mitochondrial outer membrane enzyme glycerol-3-phosphate acyltransferase esterifies an acyl-group to the sn-1 position of sn-glycerol 3-phosphate to form 1-acyl-sn-glycerol 3-phosphate (lysophosphatidic acid or LPA). Third, the enzyme 1-acyl-sn-glycerol-3-phosphate acyltransferase converts LPA into phosphatidic acid (PA or 1,2-diacyl-sn-glycerol 3-phosphate) by esterifying an acyl-group to the sn-2 position of the glycerol backbone. PA is then transferred to the inner mitochondrial membrane to continue cardiolipin synthesis. Fourth, magnesium-dependent phosphatidate cytidylyltransferase catalyzes the conversion of PA into CDP-diacylglycerol. Fifth, CDP-diacylglycerol--glycerol-3-phosphate 3-phosphatidyltransferase synthesizes phosphatidylglycerophosphate (PGP). Sixth, phosphatidylglycerophosphatase and protein-tyrosine phosphatase dephosphorylates PGP to form phosphatidylglycerol (PG). Last, cardiolipin synthase catalyzes the synthesis of cardiolipin by transferring a phosphatidyl group from a second CDP-diacylglycerol to PG. It requires a divalent metal cation cofactor.

## Reactions among these elements
1. Dihydroxyacetone phosphate + NADH => Glycerol 3-phosphate + NAD; enzyme: Glycerol-3-phosphate dehydrogenase [NAD(+)], cytoplasmic (GPD1)

## Proteins
Glycerol-3-phosphate dehydrogenase [NAD(+)], cytoplasmic (GPD1, P21695); 1-Acyl-sn-glycerol-3-phosphate acyltransferase epsilon (AGPAT5, Q9NUQ2); Phosphatidate cytidylyltransferase 2 (CDS2, O95674); CDP-diacylglycerol--glycerol-3-phosphate 3-phosphatidyltransferase, mitochondrial (PGS1, Q32NB8); Phosphatidylglycerophosphatase and protein-tyrosine phosphatase 1 (PTPMT1, Q8WUK0); Cardiolipin synthase (CRLS1, Q9UJA2); Glycerol-3-phosphate acyltransferase

## Genes in the diagram
GPAM

## Metabolites
CDP-DG(18:0/18:0); Coenzyme A; Cytidine monophosphate; Cytidine triphosphate; Dihydroxyacetone phosphate; Glycerol 3-phosphate; Hydrogen Ion; Isotridecanoyl-CoA; NAD; NADH; PG(16:0/16:0); Phosphate; Pyrophosphate; Tridecanoyl-CoA; Water

## References
PMID 16678169, PMID 21173190, PMID 22409430, PMID 18238778